Cardiolipin Biosynthesis CL(14:1(11Z)/14:1(9Z)/16:0/26:0) (SMP0008725, PW009583)

Organism: Saccharomyces cerevisiae
Category: Metabolite Pathway / Metabolic

Summary:
The biosynthesis of cardiolipin (CL) begins in the endoplasmic reticulum. Glycerone phosphate interacts with an NADPH resulting in the release of NADP and glycerol 3-phosphate. Glycerol 3-phosphate reacts with glycerol-3-phosphate O-acyltransferase resulting in the release of 1-acyl-sn-glycerol 3-phosphate (lysophosphatidic acid or LysoPA). The resulting compound reacts with an acyl-CoA via lysophosphatidate acyltransferase, resulting in the release of a phosphatidic acid (PA or 1,2-diacyl-sn-glycerol 3-phosphate). Phosphatidic acid is transported to the mitochondrial outer membrane. Once in, it gets transported into the mitochondrial inner membrane. The phosphatidic acid reacts with cytidine triphosphate through a phosphatidate cytidyltransferase resulting in the release of a CDP-diacylglycerol (CDP-DG). The resulting compound reacts with a glycerol 3-phosphate through a CDP-diacylglycerol-glycerol-3-phosphate 3-phosphatidyltransferase resulting in the release of cytidine monophosphate and phosphatidylglycerophosphate (PGP). PGP reacts with phosphatidylglycerophosphatase GEP4 resulting in the release of phosphatidylglycerol (PG). PG reacts with a CDP-DG through a cardiolipin synthase resulting in the release of CL and cytidine monophosphate. Cardiolipin remodelling begins with the removal of an acyl chain to form 1-monolysocardiolipin (1-MLCL) via the lipase Cld1p. This is followed by the enzyme Taz1p transferring an acyl chain from a phospholipid (e.g. phosphatidylcholine) to reform cardiolipin.

Reactions:
1. Hydrogen Ion + Glycerone phosphate + NADPH => NADP + Glycerol 3-phosphate
2. (2E)-Hexadecenoyl-CoA + Glycerol 3-phosphate => Coenzyme A + 1-palmitoylglycerol 3-phosphate; enzyme: Glycerol-3-phosphate O-acyltransferase (GPT2, SCT1)
3. Palmityl-CoA + 1-palmitoylglycerol 3-phosphate => Coenzyme A + PA(14:1(11Z)/14:1(9Z)); enzyme: oleoyl-CoA: lysophosphatidate acyltransferase (LOA1, ALE1, TGL4, SLC1, TGL5)
4. Transport: PA(14:1(11Z)/14:1(9Z)) [Mitochondrial Outer Membrane] => PA(14:1(11Z)/14:1(9Z)) [Inner Membrane]; transporter: Ups1/Mdm35p heterodimer (UPS1, MDM35)
5. Transport: PA(14:1(11Z)/14:1(9Z)) [Endoplasmic Reticulum] => PA(14:1(11Z)/14:1(9Z)) [Mitochondrial Outer Membrane]; transporter: ERMES COMPLEX (MMM1, MDM12, MDM10, MDM34)
6. PA(14:1(11Z)/14:1(9Z)) + Cytidine triphosphate + Hydrogen Ion => CDP-DG(14:1(11Z)/14:1(9Z)) + Pyrophosphate; enzyme: Phosphatidate cytidylyltransferase (CDS1, TAM41); EC 2.7.7.41
7. CDP-DG(14:1(11Z)/14:1(9Z)) + Glycerol 3-phosphate => Cytidine monophosphate + PGP(16:0/16:0) + Hydrogen Ion; enzyme: CDP-diacylglycerol--glycerol-3-phosphate 3-phosphatidyltransferase (PGS1); EC 2.7.8.5
8. Water + PGP(16:0/16:0) => PG(16:0/16:0) + Phosphate; enzyme: Phosphatidylglycerophosphatase GEP4, mitochondrial (GEP4); EC 3.1.3.27
9. PG(16:0/16:0) + CDP-DG(16:0/26:0) => Cytidine monophosphate + CL(14:1(11Z)/14:1(9Z)/16:0/26:0) + Hydrogen Ion; enzyme: Cardiolipin synthase (CMP-forming) (CRD1); EC 2.7.8.41
10. CL(14:1(11Z)/14:1(9Z)/16:0/26:0) => CL(14:1(11Z)/14:1(9Z)/16:0/26:0) (the change is not specified)
11. CL(14:1(11Z)/14:1(9Z)/16:0/26:0) => 1-MLCL(0:0/16:0/16:0/16:0); enzyme: lipase Cldp1 (CENPK1137D_3078)
12. 1-MLCL(0:0/16:0/16:0/16:0) => 2-MLCL(16:0/16:0/16:0/0:0)
13. 2-MLCL(16:0/16:0/16:0/0:0) => 2-MLCL(16:0/16:0/16:0/0:0) (the change is not specified)
14. 2-MLCL(16:0/16:0/16:0/0:0) => CL(14:1(11Z)/14:1(9Z)/16:0/26:0); enzyme: transacylase Taz1p (CENPK1137D_1833)

Proteins:
Glycerol-3-phosphate O-acyltransferase 2 (GPT2, P36148); Glycerol-3-phosphate O-acyltransferase 1 (SCT1, P32784); acyl-CoA:lyso-phospholipid acyltransferase (ALE1, Q08548); Probable 1-acyl-sn-glycerol-3-phosphate acyltransferase (SLC1, P33333); Lipase 4 (TGL4, P36165); Lysophosphatidic acid:oleoyl-CoA acyltransferase 1 (LOA1, Q06508); Lipase 5 (TGL5, Q12043); CDP-diacylglycerol--glycerol-3-phosphate 3-phosphatidyltransferase (PGS1, P25578); Phosphatidate cytidylyltransferase, mitochondrial (TAM41, P53230); Phosphatidylglycerophosphatase GEP4, mitochondrial (GEP4, P38812); Protein UPS1, mitochondrial (UPS1, Q05776); Mitochondrial distribution and morphology protein 34 (MDM34, P53083); Phosphatidate cytidylyltransferase (CDS1, P38221); Mitochondrial distribution and morphology protein 35 (MDM35, O60200); Maintenance of mitochondrial morphology protein 1 (MMM1, P41800); Mitochondrial distribution and morphology protein 10 (MDM10, P18409); Mitochondrial distribution and morphology protein 12 (MDM12, Q92328); Cardiolipin synthase (CMP-forming) (CRD1, Q07560); lipase Cldp1 (CENPK1137D_3078, N1P9W4); transacylase Taz1p (CENPK1137D_1833, N1NWI7)

Metabolites:
(2E)-Hexadecenoyl-CoA; 1-MLCL(0:0/16:0/16:0/16:0); 1-palmitoylglycerol 3-phosphate; 2-MLCL(16:0/16:0/16:0/0:0); CDP-DG(14:1(11Z)/14:1(9Z)); CDP-DG(16:0/26:0); CL(14:1(11Z)/14:1(9Z)/16:0/26:0); Coenzyme A; Cytidine monophosphate; Cytidine triphosphate; Glycerol 3-phosphate; Glycerone phosphate; Hydrogen Ion; NADP; NADPH; PA(14:1(11Z)/14:1(9Z)); PG(16:0/16:0); PGP(16:0/16:0); Palmityl-CoA; Phosphate; Pyrophosphate; Water

References:
PMID 8196651, PMID 7961476, PMID 15210723, PMID 7476212, PMID 8789261, PMID 9169874, PMID 11544256, PMID 8196765, PMID 24374639, PMID 7608137, PMID 1332308, PMID 8972579, PMID 8203164